A KEGG organism pathway
Organism: Kingella potus (Prokaryotes > Bacteria > Betaproteobacteria > Kingella)
The steps and any description are KEGG's general ones. This genome's genes are matched to them by orthology.

[Reaction sequence 1 (genes listed for only part of it)]
Step 1: 5-Phospho-alpha-D-ribose 1-diphosphate <=> 1-(5-Phospho-D-ribosyl)-ATP. 1-(5-Phospho-D-ribosyl)-ATP + Diphosphate <=> ATP + 5-Phospho-alpha-D-ribose 1-diphosphate (R01071, EC 2.4.2.17). Catalysed by ATP phosphoribosyltransferase: hisG (LVJ84_01340).
Step 2: 1-(5-Phospho-D-ribosyl)-ATP <=> Phosphoribosyl-AMP. 1-(5-Phospho-D-ribosyl)-ATP + H2O <=> Phosphoribosyl-AMP + Diphosphate (R04035, EC 3.6.1.31). Catalysed by phosphoribosyl-ATP pyrophosphohydrolase: LVJ84_03405.
Step 3: Phosphoribosyl-AMP <=> 5-(5-Phospho-D-ribosylaminoformimino)-1-(5-phosphoribosyl)-imidazole-4-carboxamide. Phosphoribosyl-AMP + H2O <=> 5-(5-Phospho-D-ribosylaminoformimino)-1-(5-phosphoribosyl)-imidazole-4-carboxamide (R04037, EC 3.5.4.19). Catalysed by phosphoribosyl-AMP cyclohydrolase: hisI (LVJ84_03410).
Step 4: 5-(5-Phospho-D-ribosylaminoformimino)-1-(5-phosphoribosyl)-imidazole-4-carboxamide <=> N-(5'-Phospho-D-1'-ribulosylformimino)-5-amino-1-(5''-phospho-D-ribosyl)-4-imidazolecarboxamide. Reaction R04640. No gene is listed for this step.
Step 5: N-(5'-Phospho-D-1'-ribulosylformimino)-5-amino-1-(5''-phospho-D-ribosyl)-4-imidazolecarboxamide <=> D-erythro-1-(Imidazol-4-yl)glycerol 3-phosphate. N-(5'-Phospho-D-1'-ribulosylformimino)-5-amino-1-(5''-phospho-D-ribosyl)-4-imidazolecarboxamide + L-Glutamine <=> D-erythro-1-(Imidazol-4-yl)glycerol 3-phosphate + 1-(5'-Phosphoribosyl)-5-amino-4-imidazolecarboxamide + L-Glutamate (R04558, EC 4.3.2.10). Catalysed by imidazole glycerol-phosphate synthase subunit HisF: hisF (LVJ84_07805).
Step 6: D-erythro-1-(Imidazol-4-yl)glycerol 3-phosphate <=> 3-(Imidazol-4-yl)-2-oxopropyl phosphate. Reaction R03457. No gene is listed for this step.
Step 7: 3-(Imidazol-4-yl)-2-oxopropyl phosphate <=> L-Histidinol phosphate. L-Histidinol phosphate + 2-Oxoglutarate <=> 3-(Imidazol-4-yl)-2-oxopropyl phosphate + L-Glutamate (R03243, EC 2.6.1.9). Catalysed by histidinol-phosphate aminotransferase: hisC (LVJ84_08600).
Step 8: L-Histidinol phosphate <=> L-Histidinol. Reaction R03013. No gene is listed for this step.
Step 9: L-Histidinol <=> L-Histidinal. L-Histidinol + NAD+ <=> L-Histidinal + NADH + H+ (R03012, EC 1.1.1.23). Catalysed by histidinol dehydrogenase: hisD (LVJ84_08210).
Step 10: L-Histidinal <=> L-Histidine. L-Histidinal + H2O + NAD+ <=> L-Histidine + NADH + H+ (R01163, EC 1.1.1.23). Catalysed by histidinol dehydrogenase: hisD.

[Reaction sequence 2 (genes listed for only part of it)]
Step 1: L-Aspartate <=> 4-Phospho-L-aspartate. ATP + L-Aspartate <=> ADP + 4-Phospho-L-aspartate (R00480, EC 2.7.2.4). Catalysed by aspartate kinase: LVJ84_08285.
Step 2: 4-Phospho-L-aspartate <=> L-Aspartate 4-semialdehyde. Reaction R02291. No gene is listed for this step.
Step 3: L-Aspartate 4-semialdehyde <=> (2S,4S)-4-Hydroxy-2,3,4,5-tetrahydrodipicolinate. L-Aspartate 4-semialdehyde + Pyruvate <=> (2S,4S)-4-Hydroxy-2,3,4,5-tetrahydrodipicolinate + H2O (R10147, EC 4.3.3.7). Catalysed by 4-hydroxy-tetrahydrodipicolinate synthase: dapA (LVJ84_10110).
Step 4: (2S,4S)-4-Hydroxy-2,3,4,5-tetrahydrodipicolinate <=> 2,3,4,5-Tetrahydrodipicolinate. 2,3,4,5-Tetrahydrodipicolinate + NAD+ + H2O <=> (2S,4S)-4-Hydroxy-2,3,4,5-tetrahydrodipicolinate + NADH + H+ (R04198, EC 1.17.1.8). Catalysed by 4-hydroxy-tetrahydrodipicolinate reductase: dapB (LVJ84_08705). Alternatively: 2,3,4,5-Tetrahydrodipicolinate + NADP+ + H2O <=> (2S,4S)-4-Hydroxy-2,3,4,5-tetrahydrodipicolinate + NADPH + H+ (R04199, EC 1.17.1.8). Catalysed by 4-hydroxy-tetrahydrodipicolinate reductase: dapB.
Step 5: 2,3,4,5-Tetrahydrodipicolinate <=> LL-2,6-Diaminoheptanedioate. Reaction R07613. No gene is listed for this step.
Step 6: LL-2,6-Diaminoheptanedioate <=> meso-2,6-Diaminoheptanedioate (R02735, EC 5.1.1.7). Catalysed by diaminopimelate epimerase: dapF (LVJ84_01515).
Step 7: meso-2,6-Diaminoheptanedioate <=> L-Lysine. meso-2,6-Diaminoheptanedioate <=> L-Lysine + CO2 (R00451, EC 4.1.1.20). Catalysed by diaminopimelate decarboxylase: lysA (LVJ84_13760).

[Reaction sequence 3 (genes listed for only part of it)]
Step 1: GTP <=> 2,5-Diamino-6-(5-phospho-D-ribosylamino)pyrimidin-4(3H)-one. GTP + 4 H2O <=> Formate + 2,5-Diamino-6-(5-phospho-D-ribosylamino)pyrimidin-4(3H)-one + 2 Orthophosphate (R00425, EC 3.5.4.25). Catalysed by GTP cyclohydrolase II: ribA (LVJ84_09315); 3,4-dihydroxy 2-butanone 4-phosphate synthase / GTP cyclohydrolase II: ribB (LVJ84_06790).
Step 2: 2,5-Diamino-6-(5-phospho-D-ribosylamino)pyrimidin-4(3H)-one <=> 5-Amino-6-(5'-phosphoribosylamino)uracil. Reaction R03459. No gene is listed for this step.
Step 3: 5-Amino-6-(5'-phosphoribosylamino)uracil <=> 5-Amino-6-(5'-phospho-D-ribitylamino)uracil. Reaction R03458. No gene is listed for this step.
Step 4: 5-Amino-6-(5'-phospho-D-ribitylamino)uracil <=> 5-Amino-6-(1-D-ribitylamino)uracil. Reaction R07280. No gene is listed for this step.
Step 5: New starting compound: D-Ribulose 5-phosphate <=> L-3,4-Dihydroxybutan-2-one 4-phosphate. D-Ribulose 5-phosphate <=> L-3,4-Dihydroxybutan-2-one 4-phosphate + Formate (R07281, EC 4.1.99.12). Catalysed by 3,4-dihydroxy 2-butanone 4-phosphate synthase / GTP cyclohydrolase II: ribB.
Step 6: 5-Amino-6-(1-D-ribitylamino)uracil + L-3,4-Dihydroxybutan-2-one 4-phosphate <=> 6,7-Dimethyl-8-(D-ribityl)lumazine. 5-Amino-6-(1-D-ribitylamino)uracil + L-3,4-Dihydroxybutan-2-one 4-phosphate <=> 6,7-Dimethyl-8-(D-ribityl)lumazine + 2 H2O + Orthophosphate (R04457, EC 2.5.1.78). Catalysed by 6,7-dimethyl-8-ribityllumazine synthase: ribH (LVJ84_05930).
Step 7: 6,7-Dimethyl-8-(D-ribityl)lumazine <=> Riboflavin. 2 6,7-Dimethyl-8-(D-ribityl)lumazine <=> Riboflavin + 5-Amino-6-(1-D-ribitylamino)uracil (R00066, EC 2.5.1.9). Catalysed by riboflavin synthase: LVJ84_05110.
Step 8: Riboflavin <=> FMN. ATP + Riboflavin <=> ADP + FMN (R00549, EC 2.7.1.26). Catalysed by riboflavin kinase / FMN adenylyltransferase: ribF (LVJ84_12975).
Step 9: FMN <=> FAD. ATP + FMN <=> Diphosphate + FAD (R00161, EC 2.7.7.2). Catalysed by riboflavin kinase / FMN adenylyltransferase: ribF.

[Reaction sequence 4 (genes listed for only part of it)]
Step 1: Chorismate <=> 4-Hydroxybenzoate. 4-Hydroxybenzoate + Pyruvate <=> Chorismate (R01302, EC 4.1.3.40). Catalysed by chorismate lyase: LVJ84_04930.
Step 2: 4-Hydroxybenzoate + all-trans-Polyprenyl diphosphate <=> 4-Hydroxy-3-polyprenylbenzoate. Reaction R05000. No gene is listed for this step.
Step 3: 4-Hydroxy-3-polyprenylbenzoate <=> 2-Polyprenylphenol. 2-Polyprenylphenol + CO2 <=> 4-Hydroxy-3-polyprenylbenzoate (R04985, EC 4.1.1.98). Catalysed by 4-hydroxy-3-polyprenylbenzoate decarboxylase: ubiD (LVJ84_10195); flavin prenyltransferase: LVJ84_13255.
Step 4: 2-Polyprenylphenol <=> 2-Polyprenyl-6-hydroxyphenol. Reaction R08768. No gene is listed for this step.
Step 5: 2-Polyprenyl-6-hydroxyphenol <=> 2-Polyprenyl-6-methoxyphenol. 2-Polyprenyl-6-hydroxyphenol + S-Adenosyl-L-methionine <=> 2-Polyprenyl-6-methoxyphenol + S-Adenosyl-L-homocysteine (R08769, EC 2.1.1.222). Catalysed by 2-polyprenyl-6-hydroxyphenyl methylase / 3-demethylubiquinone-9 3-methyltransferase: ubiG (LVJ84_13590).
Step 6: 2-Polyprenyl-6-methoxyphenol <=> 2-Methoxy-6-all-trans-polyprenyl-1,4-benzoquinol. Reaction R12658. No gene is listed for this step.
Step 7: 2-Methoxy-6-all-trans-polyprenyl-1,4-benzoquinol <=> 5-Methoxy-2-methyl-3-(all-trans-polyprenyl)benzene-1,4-diol. S-Adenosyl-L-methionine + 2-Methoxy-6-all-trans-polyprenyl-1,4-benzoquinol <=> S-Adenosyl-L-homocysteine + 5-Methoxy-2-methyl-3-(all-trans-polyprenyl)benzene-1,4-diol (R09737, EC 2.1.1.201). Catalysed by demethylmenaquinone methyltransferase / 2-methoxy-6-polyprenyl-1,4-benzoquinol methylase: ubiE (LVJ84_09575).
Step 8: 5-Methoxy-2-methyl-3-(all-trans-polyprenyl)benzene-1,4-diol <=> 3-Demethylubiquinol. Reaction R12067. No gene is listed for this step.
Step 9: 3-Demethylubiquinol <=> Ubiquinol. S-Adenosyl-L-methionine + 3-Demethylubiquinol <=> S-Adenosyl-L-homocysteine + Ubiquinol (R12657, EC 2.1.1.64). Catalysed by 2-polyprenyl-6-hydroxyphenyl methylase / 3-demethylubiquinone-9 3-methyltransferase: ubiG.

[Reaction sequence 5 (genes listed for only part of it)]
Step 1: Phosphoenolpyruvate + D-Erythrose 4-phosphate <=> 2-Dehydro-3-deoxy-D-arabino-heptonate 7-phosphate. Reaction R01826. No gene is listed for this step.
Step 2: 2-Dehydro-3-deoxy-D-arabino-heptonate 7-phosphate <=> 3-Dehydroquinate. 2-Dehydro-3-deoxy-D-arabino-heptonate 7-phosphate <=> 3-Dehydroquinate + Orthophosphate (R03083, EC 4.2.3.4). Catalysed by 3-dehydroquinate synthase: aroB (LVJ84_02675).
Step 3: 3-Dehydroquinate <=> 3-Dehydroshikimate. 3-Dehydroquinate <=> 3-Dehydroshikimate + H2O (R03084, EC 4.2.1.10). Catalysed by 3-dehydroquinate dehydratase II: aroQ (LVJ84_12215).
Step 4: 3-Dehydroshikimate <=> Shikimate. Shikimate + NADP+ <=> 3-Dehydroshikimate + NADPH + H+ (R02413, EC 1.1.1.25). Catalysed by shikimate dehydrogenase: aroE (LVJ84_01460).
Step 5: Shikimate <=> Shikimate 3-phosphate. Reaction R02412. No gene is listed for this step.
Step 6: Shikimate 3-phosphate <=> 5-O-(1-Carboxyvinyl)-3-phosphoshikimate. Reaction R03460. No gene is listed for this step.
Step 7: 5-O-(1-Carboxyvinyl)-3-phosphoshikimate <=> Chorismate. 5-O-(1-Carboxyvinyl)-3-phosphoshikimate <=> Chorismate + Orthophosphate (R01714, EC 4.2.3.5). Catalysed by chorismate synthase: aroC (LVJ84_06020).

[Reaction sequence 6 (genes listed for only part of it)]
Step 1: L-Glutamyl-tRNA(Glu) <=> (S)-4-Amino-5-oxopentanoate. Reaction R04109. No gene is listed for this step.
Step 2: (S)-4-Amino-5-oxopentanoate <=> 5-Aminolevulinate. 5-Aminolevulinate <=> (S)-4-Amino-5-oxopentanoate (R02272, EC 5.4.3.8). Catalysed by glutamate-1-semialdehyde 2,1-aminomutase: hemL (LVJ84_12945).
Step 3: 5-Aminolevulinate <=> Porphobilinogen. 2 5-Aminolevulinate <=> Porphobilinogen + 2 H2O (R00036, EC 4.2.1.24). Catalysed by porphobilinogen synthase: hemB (LVJ84_03260).
Step 4: Porphobilinogen <=> Hydroxymethylbilane. Reaction R00084. No gene is listed for this step.
Step 5: Hydroxymethylbilane <=> Uroporphyrinogen III. Hydroxymethylbilane <=> Uroporphyrinogen III + H2O (R03165, EC 4.2.1.75). Catalysed by uroporphyrinogen-III synthase: LVJ84_07095.
Step 6: Uroporphyrinogen III <=> Precorrin 2. 2 S-Adenosyl-L-methionine + Uroporphyrinogen III <=> 2 S-Adenosyl-L-homocysteine + Precorrin 2 (R03194, EC 2.1.1.107). Catalysed by uroporphyrin-III C-methyltransferase: LVJ84_07085.
Step 7: Precorrin 2 <=> Sirohydrochlorin. Reaction R03947. No gene is listed for this step.
Step 8: Sirohydrochlorin <=> Siroheme. Reaction R02864. No gene is listed for this step.

[Reaction sequence 7 (genes listed for only part of it)]
Step 1: Acetyl-CoA + Oxaloacetate <=> Citrate. Reaction R00351. No gene is listed for this step.
Step 2: Citrate <=> cis-Aconitate. Reaction R01325. No gene is listed for this step.
Step 3: cis-Aconitate <=> Isocitrate. Reaction R01900. No gene is listed for this step.
Step 4: Isocitrate <=> Glyoxylate. Isocitrate <=> Succinate + Glyoxylate (R00479, EC 4.1.3.1). Catalysed by isocitrate/methylisocitrate lyase: LVJ84_06515.
Step 5: Acetyl-CoA + Glyoxylate <=> (S)-Malate. (S)-Malate + CoA <=> Acetyl-CoA + H2O + Glyoxylate (R00472, EC 2.3.3.9). Catalysed by malate synthase: LVJ84_06495.
Step 6: (S)-Malate <=> Oxaloacetate. (S)-Malate + NAD+ <=> Oxaloacetate + NADH + H+ (R00342, EC 1.1.1.37). Catalysed by malate dehydrogenase: LVJ84_03670.

[Reaction sequence 8 (genes listed for only part of it)]
Step 1: D-Glucose 1-phosphate <=> dTDP-glucose. dTTP + D-Glucose 1-phosphate <=> Diphosphate + dTDP-glucose (R02328, EC 2.7.7.24). Catalysed by glucose-1-phosphate thymidylyltransferase: rfbA (LVJ84_03845).
Step 2: dTDP-glucose <=> dTDP-4-oxo-6-deoxy-D-glucose. dTDP-glucose <=> dTDP-4-oxo-6-deoxy-D-glucose + H2O (R06513, EC 4.2.1.46). Catalysed by dTDP-glucose 4,6-dehydratase: rfbB (LVJ84_03850).
Step 3: dTDP-4-oxo-6-deoxy-D-glucose <=> dTDP-4-dehydro-beta-L-rhamnose. Reaction R06514. No gene is listed for this step.
Step 4: dTDP-4-dehydro-beta-L-rhamnose <=> dTDP-L-rhamnose. dTDP-L-rhamnose + NADP+ <=> dTDP-4-dehydro-beta-L-rhamnose + NADPH + H+ (R02777, EC 1.1.1.133). Catalysed by dTDP-4-dehydrorhamnose reductase: rfbD (LVJ84_01505).

[Reaction sequence 9 (genes listed for only part of it)]
Step 1: Dimethylallyl diphosphate + Isopentenyl diphosphate <=> Geranyl diphosphate. Dimethylallyl diphosphate + Isopentenyl diphosphate <=> Diphosphate + Geranyl diphosphate (R01658, EC 2.5.1.1). Catalysed by farnesyl diphosphate synthase: LVJ84_00020.
Step 2: Geranyl diphosphate + Isopentenyl diphosphate <=> trans,trans-Farnesyl diphosphate. Geranyl diphosphate + Isopentenyl diphosphate <=> Diphosphate + trans,trans-Farnesyl diphosphate (R02003, EC 2.5.1.10). Catalysed by farnesyl diphosphate synthase: LVJ84_00020.
Step 3: trans,trans-Farnesyl diphosphate + Isopentenyl diphosphate <=> Geranylgeranyl diphosphate. Reaction R02061. No gene is listed for this step.

[Further reactions]
- Geranylgeranyl diphosphate <=> Prephytoene diphosphate. 2 Geranylgeranyl diphosphate <=> Diphosphate + Prephytoene diphosphate (R02065, EC 2.5.1.32). Catalysed by 15-cis-phytoene synthase: hpnD (LVJ84_02240).
- Prephytoene diphosphate <=> 15-cis-Phytoene. Prephytoene diphosphate <=> Diphosphate + 15-cis-Phytoene (R04218, EC 2.5.1.32). Catalysed by 15-cis-phytoene synthase: hpnD.
- trans-Anhydromevalonate 5-phosphate <=> Isopentenyl phosphate. trans-Anhydromevalonate 5-phosphate <=> Isopentenyl phosphate + CO2 (R12895, EC 4.1.1.126). Catalysed by flavin prenyltransferase: LVJ84_13255.
- Pyruvate <=> (S)-2-Acetolactate. (S)-2-Acetolactate + CO2 <=> 2 Pyruvate (R00226, EC 2.2.1.6). Catalysed by acetolactate synthase I/III small subunit: ilvN (LVJ84_10985).
- 2-Oxobutanoate <=> (S)-2-Aceto-2-hydroxybutanoate. Pyruvate + 2-Oxobutanoate <=> (S)-2-Aceto-2-hydroxybutanoate + CO2 (R08648, EC 2.2.1.6). Catalysed by acetolactate synthase I/III small subunit: ilvN.
- 2-Phosphoglycolate <=> Glycolate. 2-Phosphoglycolate + H2O <=> Glycolate + Orthophosphate (R01334, EC 3.1.3.18). Catalysed by phosphoglycolate phosphatase: LVJ84_02840, LVJ84_13705.
- Glycine <=> L-Serine. 5,10-Methylenetetrahydrofolate + Glycine + H2O <=> Tetrahydrofolate + L-Serine (R00945, EC 2.1.2.1). Catalysed by glycine hydroxymethyltransferase: LVJ84_02640.
- Hydroxypyruvate <=> D-Glycerate. D-Glycerate + NAD+ <=> Hydroxypyruvate + NADH + H+ (R01388, EC 1.1.1.29). Catalysed by glycerate dehydrogenase: LVJ84_00475.
- Glycine <=> Ammonia. Glycine + Tetrahydrofolate + NAD+ <=> 5,10-Methylenetetrahydrofolate + Ammonia + CO2 + NADH + H+ (R01221, EC 1.4.1.27). Catalysed by dihydrolipoyl dehydrogenase: lpdA (LVJ84_05900), LVJ84_12170; glycine cleavage system H protein: gcvH (LVJ84_09515).
- Demethylmenaquinol <=> Menaquinol. Demethylmenaquinol + S-Adenosyl-L-methionine <=> Menaquinol + S-Adenosyl-L-homocysteine (R09736, EC 2.1.1.163). Catalysed by demethylmenaquinone methyltransferase / 2-methoxy-6-polyprenyl-1,4-benzoquinol methylase: ubiE.
- 1-Deoxy-D-xylulose 5-phosphate <=> 2-C-Methyl-D-erythritol 4-phosphate. 2-C-Methyl-D-erythritol 4-phosphate + NADP+ <=> 1-Deoxy-D-xylulose 5-phosphate + NADPH + H+ (R05688, EC 1.1.1.267). Catalysed by 1-deoxy-D-xylulose-5-phosphate reductoisomerase: ispC (LVJ84_02575).
- 2-Phospho-4-(cytidine 5'-diphospho)-2-C-methyl-D-erythritol <=> 2-C-Methyl-D-erythritol 2,4-cyclodiphosphate. 2-Phospho-4-(cytidine 5'-diphospho)-2-C-methyl-D-erythritol <=> 2-C-Methyl-D-erythritol 2,4-cyclodiphosphate + CMP (R05637, EC 4.6.1.12). Catalysed by 2-C-methyl-D-erythritol 2,4-cyclodiphosphate synthase: ispF (LVJ84_03170).
- 1-Hydroxy-2-methyl-2-butenyl 4-diphosphate <=> Isopentenyl diphosphate. 1-Hydroxy-2-methyl-2-butenyl 4-diphosphate + 2 Reduced ferredoxin + 2 H+ <=> Isopentenyl diphosphate + 2 Oxidized ferredoxin + H2O (R05884, EC 1.17.7.4). Catalysed by 4-hydroxy-3-methylbut-2-en-1-yl diphosphate reductase: ispH (LVJ84_13895).
- Anthraniloyl-CoA <=> 2-Methylquinolin-4-ol. Anthraniloyl-CoA + 2 Malonyl-CoA <=> 2-Methylquinolin-4-ol + 3 CO2 + 3 CoA (R12049, EC 2.3.1.-). Catalysed by acyl carrier protein: LVJ84_12760, LVJ84_12885, LVJ84_12890, acpP (LVJ84_13285).
- L-Serine <=> O-Acetyl-L-serine. L-Serine + Acetyl-CoA <=> O-Acetyl-L-serine + CoA (R00586, EC 2.3.1.30). Catalysed by serine O-acetyltransferase: cysE (LVJ84_11470).
- L-Glutamine <=> Carbamoyl phosphate. 2 ATP + L-Glutamine + HCO3- + H2O <=> 2 ADP + Orthophosphate + L-Glutamate + Carbamoyl phosphate (R00575, EC 6.3.5.5). Catalysed by carbamoyl-phosphate synthase small subunit: carA (LVJ84_01005).
- Carbamoyl phosphate <=> L-Citrulline. Carbamoyl phosphate + L-Ornithine <=> Orthophosphate + L-Citrulline (R01398, EC 2.1.3.3). Catalysed by ornithine carbamoyltransferase: argF (LVJ84_04415).
- N-(L-Arginino)succinate <=> L-Arginine. N-(L-Arginino)succinate <=> Fumarate + L-Arginine (R01086, EC 4.3.2.1). Catalysed by argininosuccinate lyase: argH (LVJ84_05290).
- Chorismate <=> Anthranilate. Chorismate + Ammonia <=> Anthranilate + Pyruvate + H2O (R00985, EC 4.1.3.27). Catalysed by anthranilate synthase component I: trpE (LVJ84_05165); anthranilate synthase component II: LVJ84_05995.
- Chorismate <=> Anthranilate. Chorismate + L-Glutamine <=> Anthranilate + Pyruvate + L-Glutamate (R00986, EC 4.1.3.27). Catalysed by anthranilate synthase component I: trpE; anthranilate synthase component II: LVJ84_05995.
- 1-(2-Carboxyphenylamino)-1-deoxy-D-ribulose 5-phosphate <=> Indoleglycerol phosphate. 1-(2-Carboxyphenylamino)-1-deoxy-D-ribulose 5-phosphate <=> Indoleglycerol phosphate + CO2 + H2O (R03508, EC 4.1.1.48). Catalysed by indole-3-glycerol phosphate synthase: trpC (LVJ84_13530).
- 3-Methyl-2-oxobutanoic acid <=> 2-Dehydropantoate. 5,10-Methylenetetrahydrofolate + 3-Methyl-2-oxobutanoic acid + H2O <=> Tetrahydrofolate + 2-Dehydropantoate (R01226, EC 2.1.2.11). Catalysed by 3-methyl-2-oxobutanoate hydroxymethyltransferase: panB (LVJ84_07550).
- L-Aspartate <=> beta-Alanine. L-Aspartate <=> beta-Alanine + CO2 (R00489, EC 4.1.1.11). Catalysed by aspartate 1-decarboxylase: panD (LVJ84_04015).
- O-Phospho-L-homoserine <=> L-Threonine. O-Phospho-L-homoserine + H2O <=> L-Threonine + Orthophosphate (R01466, EC 4.2.3.1). Catalysed by threonine synthase: thrC (LVJ84_01390).
- Chorismate <=> Prephenate (R01715, EC 5.4.99.5). Catalysed by chorismate mutase / prephenate dehydratase: pheA (LVJ84_04975).
- Prephenate <=> Phenylpyruvate. Prephenate <=> Phenylpyruvate + H2O + CO2 (R01373, EC 4.2.1.51). Catalysed by chorismate mutase / prephenate dehydratase: pheA.
- Phenylpyruvate <=> L-Phenylalanine. L-Phenylalanine + 2-Oxoglutarate <=> Phenylpyruvate + L-Glutamate (R00694, EC 2.6.1.1, 2.6.1.9). Catalysed by aspartate aminotransferase: LVJ84_07785; histidinol-phosphate aminotransferase: hisC.
- 3-Methyl-2-oxobutanoic acid + Acetyl-CoA <=> alpha-Isopropylmalate. alpha-Isopropylmalate + CoA <=> Acetyl-CoA + 3-Methyl-2-oxobutanoic acid + H2O (R01213, EC 2.3.3.13). Catalysed by 2-isopropylmalate synthase: LVJ84_07710.
- alpha-Isopropylmalate <=> 2-Isopropylmaleate. alpha-Isopropylmalate <=> 2-Isopropylmaleate + H2O (R03968, EC 4.2.1.33). Catalysed by 3-isopropylmalate/(R)-2-methylmalate dehydratase large subunit: leuC (LVJ84_02370).
- (2R,3S)-3-Isopropylmalate <=> 2-Isopropylmaleate. (2R,3S)-3-Isopropylmalate <=> 2-Isopropylmaleate + H2O (R04001, EC 4.2.1.33). Catalysed by 3-isopropylmalate/(R)-2-methylmalate dehydratase large subunit: leuC.
- L-Arogenate <=> L-Phenylalanine. L-Arogenate <=> L-Phenylalanine + H2O + CO2 (R00691, EC 4.2.1.51). Catalysed by chorismate mutase / prephenate dehydratase: pheA.
- trans,trans-Farnesyl diphosphate <=> all-trans-Octaprenyl diphosphate. trans,trans-Farnesyl diphosphate + 5 Isopentenyl diphosphate <=> all-trans-Octaprenyl diphosphate + 5 Diphosphate (R09248, EC 2.5.1.90). Catalysed by octaprenyl-diphosphate synthase: LVJ84_14210.
- Acetyl-CoA <=> Malonyl-CoA. ATP + Acetyl-CoA + HCO3- <=> ADP + Orthophosphate + Malonyl-CoA (R00742, EC 6.4.1.2). Catalysed by acetyl-CoA carboxylase, biotin carboxylase subunit: accC (LVJ84_09530); acetyl-CoA carboxylase carboxyl transferase subunit beta: accD (LVJ84_07630).
- Malonyl-CoA <=> Dodecanoyl-[acyl-carrier protein]. Malonyl-CoA + Acetyl-CoA <=> Dodecanoyl-[acyl-carrier protein] (R11671). Catalysed by 3-oxoacyl-[acyl-carrier protein] reductase: fabG (LVJ84_12860).
- L-Aspartate <=> Oxaloacetate. L-Aspartate + 2-Oxoglutarate <=> Oxaloacetate + L-Glutamate (R00355, EC 2.6.1.1). Catalysed by aspartate aminotransferase: LVJ84_07785.
- Pyruvate <=> Acetyl-CoA. Pyruvate + CoA + NAD+ <=> Acetyl-CoA + CO2 + NADH + H+ (R00209, EC 1.2.1.104). Catalysed by dihydrolipoyl dehydrogenase: lpdA, LVJ84_12170.
- 4-Coumarate <=> 4-Hydroxystyrene. 4-Coumarate <=> 4-Hydroxystyrene + CO2 (R02952, EC 4.1.1.102). Catalysed by flavin prenyltransferase: LVJ84_13255.
- L-Tyrosine <=> 3-(4-Hydroxyphenyl)pyruvate. L-Tyrosine + 2-Oxoglutarate <=> 3-(4-Hydroxyphenyl)pyruvate + L-Glutamate (R00734, EC 2.6.1.1, 2.6.1.9). Catalysed by aspartate aminotransferase: LVJ84_07785; histidinol-phosphate aminotransferase: hisC.
- Dimethylallyl diphosphate <=> tRNA containing 6-isopentenyladenosine. Dimethylallyl diphosphate + tRNA adenine <=> Diphosphate + tRNA containing 6-isopentenyladenosine (R01122, EC 2.5.1.75). Catalysed by tRNA dimethylallyltransferase: miaA (LVJ84_10030).
- Dimethylallyl diphosphate <=> 1-Hydroxy-2-methyl-2-butenyl 4-diphosphate. Dimethylallyl diphosphate + 2 Oxidized ferredoxin + H2O <=> 1-Hydroxy-2-methyl-2-butenyl 4-diphosphate + 2 Reduced ferredoxin + 2 H+ (R08210, EC 1.17.7.4). Catalysed by 4-hydroxy-3-methylbut-2-en-1-yl diphosphate reductase: ispH.
- 2-Oxoglutarate <=> Succinyl-CoA. 2-Oxoglutarate + CoA + NAD+ <=> Succinyl-CoA + CO2 + NADH + H+ (R08549, EC 1.2.1.105). Catalysed by 2-oxoglutarate dehydrogenase E1 component: LVJ84_07890; dihydrolipoyl dehydrogenase: lpdA, LVJ84_12170.
- L-Glutamate <=> N-Acetyl-L-glutamate. Acetyl-CoA + L-Glutamate <=> CoA + N-Acetyl-L-glutamate (R00259, EC 2.3.1.1). Catalysed by amino-acid N-acetyltransferase: argA (LVJ84_09375).
- Heme <=> Biliverdin-IX-delta. Heme + 3 Reduced acceptor + 3 Oxygen <=> Biliverdin-IX-delta + CO + Fe2+ + 3 Acceptor + 3 H2O (R11816, EC 1.14.99.58). Catalysed by heme oxygenase (biliverdin-IX-beta and delta-forming): LVJ84_03100.
- 3-Phospho-D-glycerate <=> 3-Phospho-D-glyceroyl phosphate. ATP + 3-Phospho-D-glycerate <=> ADP + 3-Phospho-D-glyceroyl phosphate (R01512, EC 2.7.2.3). Catalysed by phosphoglycerate kinase: LVJ84_08965.
- L-Serine <=> O-Phospho-L-serine. O-Phospho-L-serine + H2O <=> L-Serine + Orthophosphate (R00582, EC 3.1.3.3). Catalysed by phosphoserine phosphatase: serB (LVJ84_08455).
- O-Phospho-L-serine <=> 3-Phosphonooxypyruvate. O-Phospho-L-serine + 2-Oxoglutarate <=> 3-Phosphonooxypyruvate + L-Glutamate (R04173, EC 2.6.1.52). Catalysed by phosphoserine aminotransferase: serC (LVJ84_09235).
- 2-(2'-Methylthio)ethylmalic acid <=> 3-(2'-Methylthio)ethylmalic acid (R08620, EC 4.2.1.170). Catalysed by 3-isopropylmalate/(R)-2-methylmalate dehydratase large subunit: leuC.
- L-Homocysteine <=> L-Methionine. 5-Methyltetrahydropteroyltri-L-glutamate + L-Homocysteine <=> Tetrahydropteroyltri-L-glutamate + L-Methionine (R04405, EC 2.1.1.14). Catalysed by 5-methyltetrahydropteroyltriglutamate--homocysteine methyltransferase: metE (LVJ84_13740).
- 2-Phospho-D-glycerate <=> 3-Phospho-D-glycerate (R01518, EC 5.4.2.11). Catalysed by 2,3-bisphosphoglycerate-dependent phosphoglycerate mutase: LVJ84_09930.
- Ammonia <=> L-Glutamine. L-Glutamine + H2O <=> L-Glutamate + Ammonia (R00256, EC 6.3.5.5). Catalysed by carbamoyl-phosphate synthase small subunit: carA.
- Phosphatidylserine <=> Phosphatidylethanolamine. Phosphatidylserine <=> Phosphatidylethanolamine + CO2 (R02055, EC 4.1.1.65). Catalysed by phosphatidylserine decarboxylase: asd (LVJ84_00080).
- Phosphatidate <=> CDP-diacylglycerol. CTP + Phosphatidate <=> Diphosphate + CDP-diacylglycerol (R01799, EC 2.7.7.41). Catalysed by phosphatidate cytidylyltransferase: LVJ84_03705.
- Phosphatidate <=> 1-Acyl-sn-glycerol 3-phosphate. Phosphatidate + CoA <=> 1-Acyl-sn-glycerol 3-phosphate + Acyl-CoA (R02241, EC 2.3.1.51). Catalysed by 1-acyl-sn-glycerol-3-phosphate acyltransferase: LVJ84_02810, LVJ84_12180.
- 1,2-Diacyl-sn-glycerol <=> Phosphatidate. ATP + 1,2-Diacyl-sn-glycerol <=> ADP + Phosphatidate (R02240, EC 2.7.1.107). Catalysed by diacylglycerol kinase (ATP): LVJ84_02605.
- ADP <=> ATP. ATP + NDP <=> ADP + Nucleoside triphosphate (R00331, EC 2.7.4.6). Catalysed by nucleoside-diphosphate kinase: ndk (LVJ84_09205).
- N-Acetyl-L-glutamate 5-semialdehyde <=> N-Acetyl-L-glutamate 5-phosphate. N-Acetyl-L-glutamate 5-semialdehyde + Orthophosphate + NADP+ <=> N-Acetyl-L-glutamate 5-phosphate + NADPH + H+ (R03443, EC 1.2.1.38). Catalysed by N-acetyl-gamma-glutamyl-phosphate reductase: argC (LVJ84_06555).
- S-Adenosylmethioninamine + Putrescine <=> Spermidine. S-Adenosylmethioninamine + Putrescine <=> 5'-Methylthioadenosine + Spermidine (R01920, EC 2.5.1.16). Catalysed by spermidine synthase: LVJ84_05425, LVJ84_07690.
- sn-Glycerol 3-phosphate <=> Glycerone phosphate. sn-Glycerol 3-phosphate + NAD+ <=> Glycerone phosphate + NADH + H+ (R00842, EC 1.1.1.94). Catalysed by glycerol-3-phosphate dehydrogenase (NAD(P)+): LVJ84_01885.
- sn-Glycerol 3-phosphate <=> Glycerone phosphate. sn-Glycerol 3-phosphate + NADP+ <=> Glycerone phosphate + NADPH + H+ (R00844, EC 1.1.1.94). Catalysed by glycerol-3-phosphate dehydrogenase (NAD(P)+): LVJ84_01885.
- D-Ribulose 5-phosphate <=> D-Xylulose 5-phosphate (R01529, EC 5.1.3.1). Catalysed by ribulose-phosphate 3-epimerase: rpe (LVJ84_03050).
- 2-Polyprenyl-6-methoxy-1,4-benzoquinone <=> 2-Polyprenyl-3-methyl-6-methoxy-1,4-benzoquinone. 2-Polyprenyl-6-methoxy-1,4-benzoquinone + S-Adenosyl-L-methionine <=> 2-Polyprenyl-3-methyl-6-methoxy-1,4-benzoquinone + S-Adenosyl-L-homocysteine (R08774). Catalysed by demethylmenaquinone methyltransferase / 2-methoxy-6-polyprenyl-1,4-benzoquinol methylase: ubiE.
- D-Fructose 1,6-bisphosphate <=> Glycerone phosphate + D-Glyceraldehyde 3-phosphate (R01068, EC 4.1.2.13). Catalysed by fructose-bisphosphate aldolase, class II: fba (LVJ84_12565).
- D-Ribose 5-phosphate <=> D-Ribulose 5-phosphate (R01056, EC 5.3.1.6). Catalysed by ribose 5-phosphate isomerase A: rpiA (LVJ84_00650).
- D-Glyceraldehyde 3-phosphate + Sedoheptulose 7-phosphate <=> D-Erythrose 4-phosphate + D-Fructose 6-phosphate. Sedoheptulose 7-phosphate + D-Glyceraldehyde 3-phosphate <=> D-Erythrose 4-phosphate + D-Fructose 6-phosphate (R08575, EC 2.2.1.2). Catalysed by transaldolase: tal (LVJ84_02135).
- D-Fructose 6-phosphate <=> D-Fructose 1,6-bisphosphate. D-Fructose 1,6-bisphosphate + H2O <=> D-Fructose 6-phosphate + Orthophosphate (R00762, EC 3.1.3.11). Catalysed by fructose-1,6-bisphosphatase I: LVJ84_04135.
- 2-Oxoadipate <=> Glutaryl-CoA. 2-Oxoadipate + CoA + NAD+ <=> Glutaryl-CoA + CO2 + NADH + H+ (R01933, EC 1.2.1.-). Catalysed by dihydrolipoyl dehydrogenase: lpdA, LVJ84_12170.
- S-Adenosyl-L-methionine <=> S-Adenosylmethioninamine. S-Adenosyl-L-methionine + H+ <=> S-Adenosylmethioninamine + CO2 (R00178, EC 4.1.1.50). Catalysed by S-adenosylmethionine decarboxylase: speD (LVJ84_09730).
- Prephenate <=> 3-(4-Hydroxyphenyl)pyruvate. Prephenate + NAD+ <=> 3-(4-Hydroxyphenyl)pyruvate + CO2 + NADH + H+ (R01728, EC 1.3.1.12). Catalysed by prephenate dehydrogenase: LVJ84_02045.
- alpha-D-Glucose 6-phosphate <=> beta-D-Glucose 6-phosphate (R02739, EC 5.3.1.9). Catalysed by glucose-6-phosphate isomerase: pgi (LVJ84_01145).
- beta-D-Glucose 6-phosphate <=> D-Glucono-1,5-lactone 6-phosphate. beta-D-Glucose 6-phosphate + NADP+ <=> D-Glucono-1,5-lactone 6-phosphate + NADPH + H+ (R02736, EC 1.1.1.363, 1.1.1.49). Catalysed by glucose-6-phosphate 1-dehydrogenase: zwf (LVJ84_06890).
- D-Glucono-1,5-lactone 6-phosphate <=> 6-Phospho-D-gluconate. D-Glucono-1,5-lactone 6-phosphate + H2O <=> 6-Phospho-D-gluconate (R02035, EC 3.1.1.31). Catalysed by 6-phosphogluconolactonase: pgl (LVJ84_09305).
- beta-D-Glucose 6-phosphate <=> D-Glucono-1,5-lactone 6-phosphate. beta-D-Glucose 6-phosphate + NAD+ <=> D-Glucono-1,5-lactone 6-phosphate + NADH + H+ (R10907, EC 1.1.1.363). Catalysed by glucose-6-phosphate 1-dehydrogenase: zwf.
- alpha-D-Glucose 6-phosphate <=> beta-D-Fructose 6-phosphate (R02740, EC 5.3.1.9). Catalysed by glucose-6-phosphate isomerase: pgi.
- alpha-D-Glucose 6-phosphate <=> D-Fructose 6-phosphate (R13199, EC 5.3.1.9). Catalysed by glucose-6-phosphate isomerase: pgi.
- D-Glucose 6-phosphate <=> D-Fructose 6-phosphate (R00771, EC 5.3.1.9). Catalysed by glucose-6-phosphate isomerase: pgi.
- 1D-myo-Inositol 3-phosphate <=> myo-Inositol. 1D-myo-Inositol 3-phosphate + H2O <=> myo-Inositol + Orthophosphate (R01187, EC 3.1.3.25). Catalysed by myo-inositol-1(or 4)-monophosphatase: LVJ84_00190, LVJ84_09610.
- O-Succinyl-L-homoserine <=> Succinate + L-Cystathionine. O-Succinyl-L-homoserine + L-Cysteine <=> L-Cystathionine + Succinate (R03260, EC 2.5.1.48). Catalysed by cystathionine gamma-synthase: LVJ84_03350.
- Succinate <=> Fumarate. Quinone + Succinate <=> Hydroquinone + Fumarate (R02164, EC 1.3.5.1). Catalysed by succinate dehydrogenase cytochrome b subunit: sdhC (LVJ84_07920); succinate dehydrogenase membrane anchor subunit: sdhD (LVJ84_07915).
- AMP <=> ADP. ATP + AMP <=> 2 ADP (R00127, EC 2.7.4.3). Catalysed by adenylate kinase: adk (LVJ84_08925).
- IMP <=> 1-(5'-Phosphoribosyl)-5-formamido-4-imidazolecarboxamide. IMP + H2O <=> 1-(5'-Phosphoribosyl)-5-formamido-4-imidazolecarboxamide (R01127, EC 3.5.4.10). Catalysed by phosphoribosylaminoimidazolecarboxamide formyltransferase / IMP cyclohydrolase: purH (LVJ84_11475).
- Xanthosine 5'-phosphate <=> Xanthosine. Xanthosine 5'-phosphate + H2O <=> Xanthosine + Orthophosphate (R02719, EC 3.1.3.5). Catalysed by 5'/3'-nucleotidase: surE (LVJ84_02250).
- Sulfate <=> Adenylyl sulfate. ATP + Sulfate <=> Diphosphate + Adenylyl sulfate (R00529, EC 2.7.7.4). Catalysed by sulfate adenylyltransferase subunit 2: cysD (LVJ84_08755).
- 5-Phosphoribosylamine <=> 5-Phospho-alpha-D-ribose 1-diphosphate. 5-Phosphoribosylamine + Diphosphate + L-Glutamate <=> L-Glutamine + 5-Phospho-alpha-D-ribose 1-diphosphate + H2O (R01072, EC 2.4.2.14). Catalysed by amidophosphoribosyltransferase: purF (LVJ84_03025).
- Apo-[acyl-carrier protein] <=> Acyl-carrier protein. CoA + Apo-[acyl-carrier protein] <=> Adenosine 3',5'-bisphosphate + Acyl-carrier protein (R01625, EC 2.7.8.7). Catalysed by holo-[acyl-carrier protein] synthase: acpS (LVJ84_09895).
- 5'-Phosphoribosylglycinamide <=> 5'-Phosphoribosyl-N-formylglycinamide. 10-Formyltetrahydrofolate + 5'-Phosphoribosylglycinamide <=> Tetrahydrofolate + 5'-Phosphoribosyl-N-formylglycinamide (R04325, EC 2.1.2.2). Catalysed by phosphoribosylglycinamide formyltransferase 1: purN (LVJ84_02860).
- 5-Carboxyamino-1-(5-phospho-D-ribosyl)imidazole <=> 1-(5-Phospho-D-ribosyl)-5-amino-4-imidazolecarboxylate (R07405, EC 5.4.99.18). Catalysed by 5-(carboxyamino)imidazole ribonucleotide mutase: purE (LVJ84_02175).
- 1-(5'-Phosphoribosyl)-5-amino-4-imidazolecarboxamide <=> 1-(5'-Phosphoribosyl)-5-formamido-4-imidazolecarboxamide. 10-Formyltetrahydrofolate + 1-(5'-Phosphoribosyl)-5-amino-4-imidazolecarboxamide <=> Tetrahydrofolate + 1-(5'-Phosphoribosyl)-5-formamido-4-imidazolecarboxamide (R04560, EC 2.1.2.3). Catalysed by phosphoribosylaminoimidazolecarboxamide formyltransferase / IMP cyclohydrolase: purH.
- 2-Octaprenyl-6-methoxy-1,4-benzoquinone <=> 2-Octaprenyl-3-methyl-6-methoxy-1,4-benzoquinone. 2-Octaprenyl-6-methoxy-1,4-benzoquinone + S-Adenosyl-L-methionine <=> 2-Octaprenyl-3-methyl-6-methoxy-1,4-benzoquinone + S-Adenosyl-L-homocysteine (R04990). Catalysed by demethylmenaquinone methyltransferase / 2-methoxy-6-polyprenyl-1,4-benzoquinol methylase: ubiE.
- 2-Octaprenyl-3-methyl-5-hydroxy-6-methoxy-1,4-benzoquinone <=> Ubiquinone-8. 2-Octaprenyl-3-methyl-5-hydroxy-6-methoxy-1,4-benzoquinone + S-Adenosyl-L-methionine <=> Ubiquinone-8 + S-Adenosyl-L-homocysteine (R05614, EC 2.1.1.64). Catalysed by 2-polyprenyl-6-hydroxyphenyl methylase / 3-demethylubiquinone-9 3-methyltransferase: ubiG.
- UDP-glucose <=> D-Glucose 1-phosphate. UTP + D-Glucose 1-phosphate <=> Diphosphate + UDP-glucose (R00289, EC 2.7.7.9). Catalysed by UTP--glucose-1-phosphate uridylyltransferase: galU (LVJ84_02530).
- D-Fructose <=> D-Fructose 6-phosphate. ATP + D-Fructose <=> ADP + D-Fructose 6-phosphate (R00760, EC 2.7.1.4). Catalysed by fructokinase: LVJ84_09640.
- Prephytoene diphosphate <=> all-trans-Phytoene + Diphosphate (R07270, EC 2.5.1.32). Catalysed by 15-cis-phytoene synthase: hpnD.
- Enzyme N6-(dihydrolipoyl)lysine + NAD+ <=> Enzyme N6-(lipoyl)lysine + NADH + H+ (R07618, EC 1.8.1.4). Catalysed by dihydrolipoyl dehydrogenase: lpdA, LVJ84_12170.

[Other genes on the map]
- LVJ84_11550: CopD family protein [K08973; EC 1.3.99.-]
- LVJ84_04470: FG-GAP-like repeat-containing protein [K21162]

The pathway described above: Biosynthesis of secondary metabolites - Kingella potus
KEGG pathway kpot01110
Class: Pathway map

[Related pathways]
- Glycolysis / Gluconeogenesis; Citrate cycle (TCA cycle); Pentose phosphate pathway; Ubiquinone and other terpenoid-quinone biosynthesis; Arginine biosynthesis; Purine metabolism; Alanine, aspartate and glutamate metabolism; Glycine, serine and threonine metabolism; Monobactam biosynthesis; Cysteine and methionine metabolism; Valine, leucine and isoleucine degradation; Valine, leucine and isoleucine biosynthesis; Lysine biosynthesis; Histidine metabolism; Phenylalanine, tyrosine and tryptophan biosynthesis; Novobiocin biosynthesis; Starch and sucrose metabolism; Streptomycin biosynthesis; Polyketide sugar unit biosynthesis; Acarbose and validamycin biosynthesis; Glycerophospholipid metabolism; Glyoxylate and dicarboxylate metabolism; Butanoate metabolism; Riboflavin metabolism; Pantothenate and CoA biosynthesis; Porphyrin metabolism; Terpenoid backbone biosynthesis; Carotenoid biosynthesis
